MacPyrAA_SEED_model (natJimenez/eukaryo_methods): oleate biosynthesis I (plants)
Organism: an organism or community that the file does not name
5 reactions and 9 genes.
The model file names no subsystems; reactions are grouped by the subsystem or pathway that their identifiers have in BiGG, VMH, KEGG or MetaCyc, so a group may be only a fragment of its pathway.

reaction | equation | compartment | EC | gene rule | PMID
acyl coa transferase (c18:1(c9)) | ATP + CoA + Oleate -> PPi + AMP + H+ + cis-octadec-9-enoyl-coa | endoplasmic_Reticulum_0 | 6.2.1.3 | 8871133.g12358.t1 or 9812995.estExt_fgenesh2_pg.C_2_t10285 or 9686947.fgenesh2_kg.27__3119__TRINITY_DN61733_c0_g1_i29 or 9810170.estExt_fgenesh2_pm.C_260153 or 9700923.fgenesh2_kg.28__5348__TRINITY_DN2177_c0_g1_i1 or 9697880.fgenesh2_kg.28__2305__TRINITY_DN4802_c0_g1_i2 or 9811096.estExt_fgenesh2_pm.C_330052 | -
acyl coa transferase (c18:1(c9)) | ATP + CoA + Oleate -> PPi + AMP + H+ + cis-octadec-9-enoyl-coa | peroxisome_0 | 6.2.1.3 | 9811096.estExt_fgenesh2_pm.C_330052 or 9697880.fgenesh2_kg.28__2305__TRINITY_DN4802_c0_g1_i2 or 9700923.fgenesh2_kg.28__5348__TRINITY_DN2177_c0_g1_i1 or 9810170.estExt_fgenesh2_pm.C_260153 or 9686947.fgenesh2_kg.27__3119__TRINITY_DN61733_c0_g1_i29 or 9812995.estExt_fgenesh2_pg.C_2_t10285 or 8871133.g12358.t1 | -
RXN-7903 | O2 + Stearoyl-[acyl-carrier protein] + Reduced-ferredoxins <-> 2 H2O + O-(S-(9Z)-octadecenoylpantetheine-4'-phosphoryl)-L-serine residue + Oxidized-ferredoxins | stroma_0 | 1.14.19.2 | 9826143.estExt_fgenesh2_pg.C_contig_370012 | -
oleoyl acyl carrier protein hydrolase d0 | H2O + H+ + O-(S-(9Z)-octadecenoylpantetheine-4'-phosphoryl)-L-serine residue <-> Oleate + ACP | stroma_0 | 3.1.2.14 | 8861519.g18662.t1 | -
acyl coa transferase (c18:1(c9)) | ATP + CoA + Oleate -> PPi + AMP + H+ + cis-octadec-9-enoyl-coa | stroma_0 | 6.2.1.3 | 8871133.g12358.t1 or 9812995.estExt_fgenesh2_pg.C_2_t10285 or 9810170.estExt_fgenesh2_pm.C_260153 or 9686947.fgenesh2_kg.27__3119__TRINITY_DN61733_c0_g1_i29 or 9700923.fgenesh2_kg.28__5348__TRINITY_DN2177_c0_g1_i1 or 9697880.fgenesh2_kg.28__2305__TRINITY_DN4802_c0_g1_i2 or 9811096.estExt_fgenesh2_pm.C_330052 | -

Genes: 8871133.g12358.t1, 9812995.estExt_fgenesh2_pg.C_2_t10285, 9810170.estExt_fgenesh2_pm.C_260153, 9686947.fgenesh2_kg.27__3119__TRINITY_DN61733_c0_g1_i29, 9700923.fgenesh2_kg.28__5348__TRINITY_DN2177_c0_g1_i1, 9697880.fgenesh2_kg.28__2305__TRINITY_DN4802_c0_g1_i2, 9811096.estExt_fgenesh2_pm.C_330052, 8861519.g18662.t1, 9826143.estExt_fgenesh2_pg.C_contig_370012